De Novo Triacylglycerol Biosynthesis TG(20:4(5Z,8Z,11Z,14Z)/20:3(5Z,8Z,11Z)/18:4(6Z,9Z,12Z,15Z)) (SMP0024837, PW025712)

Organism: Homo sapiens
Category: Metabolic

Description
A triglyceride (TG, triacylglycerol, TAG, or triacylglyceride) is an ester derived from glycerol and three fatty acids. Triglycerides are the main constituents of body fat in humans and other animals, as well as vegetable fat. They are also present in the blood to enable the bidirectional transference of adipose fat and blood glucose from the liver, and are a major component of human skin oils. (Wikipedia) De novo biosynthesis of triglycerides is also known as the phosphatidic acid pathway, and it is mainly associated with the liver and adipose tissue. All membrane-localized enzymes are coloured dark green in the image. First, dihydroxyacetone phosphate (or glycerone phosphate) from glycolysis is used by the cytosolic enzyme glycerol-3-phosphate dehydrogenase [NAD(+)] to synthesize sn-glycerol 3-phosphate. Second, the mitochondrial outer membrane enzyme glycerol-3-phosphate acyltransferase esterifies an acyl-group to the sn-1 position of sn-glycerol 3-phosphate to form 1-acyl-sn-glycerol 3-phosphate (lysophosphatidic acid or LPA). The next three steps are localized to the endoplasmic reticulum membrane. The enzyme 1-acyl-sn-glycerol-3-phosphate acyltransferase converts LPA into phosphatidic acid (1,2-diacyl-sn-glycerol 3-phosphate) by esterifying an acyl-group to the sn-2 position of the glycerol backbone. Next, magnesium-dependent phosphatidate phosphatase catalyzes the conversion of phosphatidic acid into diacylglycerol. Last, the enzyme diacylglycerol O-acyltransferase synthesizes triacylglycerol from diacylglycerol and a fatty acyl-CoA.

Steps
1. NADH + Dihydroxyacetone phosphate + Hydrogen Ion => NAD + Glycerol 3-phosphate; catalyst: Glycerol-3-phosphate dehydrogenase [NAD(+)], cytoplasmic (GPD1)
2. Arachidonyl-CoA + Glycerol 3-phosphate => Coenzyme A + LPA(20:4(5Z,8Z,11Z,14Z)/0:0); catalyst: Glycerol-3-phosphate acyltransferase 1, mitochondrial (GPAM)
3. LPA(20:4(5Z,8Z,11Z,14Z)/0:0) + Meadoyl-CoA => Coenzyme A + PA(20:4(5Z,8Z,11Z,14Z)/20:3(5Z,8Z,11Z)); catalyst: 1-acyl-sn-glycerol-3-phosphate acyltransferase alpha (AGPAT1)
4. Water + PA(20:4(5Z,8Z,11Z,14Z)/20:3(5Z,8Z,11Z)) => DG(20:4(5Z,8Z,11Z,14Z)/20:3(5Z,8Z,11Z)/0:0) + Phosphate; catalyst: Phosphatidate phosphatase LPIN1 (LPIN1)
5. DG(20:4(5Z,8Z,11Z,14Z)/20:3(5Z,8Z,11Z)/0:0) + Stearidonoyl-CoA => Coenzyme A + TG(20:4(5Z,8Z,11Z,14Z)/20:3(5Z,8Z,11Z)/18:4(6Z,9Z,12Z,15Z)); catalyst: Diacylglycerol O-acyltransferase 1 (DGAT1)

Linked pathways
Glycolysis via Dihydroxyacetone phosphate

Proteins
Glycerol-3-phosphate acyltransferase 1, mitochondrial (GPAM, Q9HCL2); Glycerol-3-phosphate dehydrogenase [NAD(+)], cytoplasmic (GPD1, P21695); 1-acyl-sn-glycerol-3-phosphate acyltransferase alpha (AGPAT1, Q99943); Diacylglycerol O-acyltransferase 1 (DGAT1, O75907); Phosphatidate phosphatase LPIN1 (LPIN1, Q14693)

Metabolites
Arachidonyl-CoA; Coenzyme A; DG(20:4(5Z,8Z,11Z,14Z)/20:3(5Z,8Z,11Z)/0:0); Dihydroxyacetone phosphate; Glycerol 3-phosphate; Hydrogen Ion; LPA(20:4(5Z,8Z,11Z,14Z)/0:0); Meadoyl-CoA; NAD; NADH; PA(20:4(5Z,8Z,11Z,14Z)/20:3(5Z,8Z,11Z)); Phosphate; Stearidonoyl-CoA; TG(20:4(5Z,8Z,11Z,14Z)/20:3(5Z,8Z,11Z)/18:4(6Z,9Z,12Z,15Z)); Water

References
PMID 18238778, PMID 21873652, PMID 16214399, PMID 8944226, PMID 24549054, PMID 7772607, PMID 14702039, PMID 17974005